2-Oxocarboxylic acid metabolism - Mycolicibacterium fallax
KEGG pathway mfx01210
Organism: Mycolicibacterium fallax (Prokaryotes > Bacteria > Actinomycetota > Mycolicibacterium)
Genes are placed on KEGG's reference pathway by orthology. The organism may not use every step.
Class: Pathway map

Valine/isoleucine biosynthesis, pyruvate => valine / 2-oxobutanoate => isoleucine (module M00019, complete in this genome):
1) Pyruvate => (S)-2-Acetolactate. (S)-2-Acetolactate + CO2 <=> 2 Pyruvate (R00226, EC 2.2.1.6). Catalysed by acetolactate synthase I/II/III large subunit: ilvB (MFAL_01980), ilvX (MFAL_33810); acetolactate synthase I/III small subunit: ilvH (MFAL_01990).
2) (S)-2-Acetolactate <=> 3-Hydroxy-3-methyl-2-oxobutanoic acid (R05071, EC 1.1.1.86). Catalysed by ketol-acid reductoisomerase: ilvC (MFAL_02000).
3) 3-Hydroxy-3-methyl-2-oxobutanoic acid => (R)-2,3-Dihydroxy-3-methylbutanoate. (R)-2,3-Dihydroxy-3-methylbutanoate + NADP+ <=> 3-Hydroxy-3-methyl-2-oxobutanoic acid + NADPH + H+ (R04440, EC 1.1.1.86). Catalysed by ketol-acid reductoisomerase: ilvC.
- Alternative to steps 2-3: (S)-2-Acetolactate => (R)-2,3-Dihydroxy-3-methylbutanoate. (R)-2,3-Dihydroxy-3-methylbutanoate + NADP+ <=> (S)-2-Acetolactate + NADPH + H+ (R04439, EC 1.1.1.86). Catalysed by ketol-acid reductoisomerase: ilvC.
4) (R)-2,3-Dihydroxy-3-methylbutanoate => 3-Methyl-2-oxobutanoic acid. (R)-2,3-Dihydroxy-3-methylbutanoate <=> 3-Methyl-2-oxobutanoic acid + H2O (R04441, EC 4.2.1.9). Catalysed by dihydroxy-acid dehydratase: ilvD (MFAL_25160).
5) 3-Methyl-2-oxobutanoic acid <=> L-Valine. L-Valine + 2-Oxoglutarate <=> 3-Methyl-2-oxobutanoic acid + L-Glutamate (R01214, EC 2.6.1.42). Catalysed by branched-chain amino acid aminotransferase: ilvE (MFAL_12870).
6) New starting compound: 2-Oxobutanoate => (S)-2-Aceto-2-hydroxybutanoate. Pyruvate + 2-Oxobutanoate <=> (S)-2-Aceto-2-hydroxybutanoate + CO2 (R08648, EC 2.2.1.6). Catalysed by acetolactate synthase I/II/III large subunit: ilvB, ilvX; acetolactate synthase I/III small subunit: ilvH.
7) (S)-2-Aceto-2-hydroxybutanoate <=> (R)-3-Hydroxy-3-methyl-2-oxopentanoate (R05069, EC 1.1.1.86). Catalysed by ketol-acid reductoisomerase: ilvC.
8) (R)-3-Hydroxy-3-methyl-2-oxopentanoate => (R)-2,3-Dihydroxy-3-methylpentanoate. (R)-2,3-Dihydroxy-3-methylpentanoate + NADP+ <=> (R)-3-Hydroxy-3-methyl-2-oxopentanoate + NADPH + H+ (R05068, EC 1.1.1.86). Catalysed by ketol-acid reductoisomerase: ilvC.
9) (R)-2,3-Dihydroxy-3-methylpentanoate => (S)-3-Methyl-2-oxopentanoic acid. (R)-2,3-Dihydroxy-3-methylpentanoate <=> (S)-3-Methyl-2-oxopentanoic acid + H2O (R05070, EC 4.2.1.9). Catalysed by dihydroxy-acid dehydratase: ilvD.
10) (S)-3-Methyl-2-oxopentanoic acid <=> L-Isoleucine. L-Isoleucine + 2-Oxoglutarate <=> (S)-3-Methyl-2-oxopentanoic acid + L-Glutamate (R02199, EC 2.6.1.42). Catalysed by branched-chain amino acid aminotransferase: ilvE.

Citrate cycle, first carbon oxidation, oxaloacetate => 2-oxoglutarate (module M00010, complete in this genome):
1) Oxaloacetate + Acetyl-CoA => Citrate. Citrate + CoA <=> Acetyl-CoA + H2O + Oxaloacetate (R00351, EC 2.3.3.1, 2.3.3.5). Catalysed by citrate synthase: gltA (MFAL_36080); 2-methylcitrate synthase: gltA1 (MFAL_03270).
2) Citrate => Isocitrate. Citrate <=> cis-Aconitate + H2O (R01325, EC 4.2.1.3). Catalysed by aconitate hydratase A / 2-methylisocitrate dehydratase: MFAL_16860. Then: Isocitrate <=> cis-Aconitate + H2O (R01900, EC 4.2.1.3). Catalysed by aconitate hydratase A / 2-methylisocitrate dehydratase: MFAL_16860. Alternatively: Citrate <=> Isocitrate (R01324, EC 4.2.1.3). Catalysed by aconitate hydratase A / 2-methylisocitrate dehydratase: MFAL_16860.
3) Isocitrate => 2-Oxoglutarate. Isocitrate + NADP+ <=> Oxalosuccinate + NADPH + H+ (R01899, EC 1.1.1.42). Catalysed by isocitrate dehydrogenase: icd2 (MFAL_11130). Then: Oxalosuccinate <=> 2-Oxoglutarate + CO2 (R00268, EC 1.1.1.42). Catalysed by isocitrate dehydrogenase: icd2. Alternatively: Isocitrate + NADP+ <=> 2-Oxoglutarate + CO2 + NADPH + H+ (R00267, EC 1.1.1.42). Catalysed by isocitrate dehydrogenase: icd2.

Ornithine biosynthesis, glutamate => ornithine (module M00028, complete in this genome):
1) L-Glutamate => N-Acetyl-L-glutamate. Acetyl-CoA + L-Glutamate <=> CoA + N-Acetyl-L-glutamate (R00259, EC 2.3.1.1). Catalysed by amino-acid N-acetyltransferase: MFAL_04030; glutamate N-acetyltransferase / amino-acid N-acetyltransferase: argJ (MFAL_10590); N-acetylglutamate synthase: MFAL_23020.
2) N-Acetyl-L-glutamate => N-Acetyl-L-glutamate 5-phosphate. ATP + N-Acetyl-L-glutamate <=> ADP + N-Acetyl-L-glutamate 5-phosphate (R02649, EC 2.7.2.8). Catalysed by acetylglutamate kinase: argB (MFAL_10580).
3) N-Acetyl-L-glutamate 5-phosphate => N-Acetyl-L-glutamate 5-semialdehyde. N-Acetyl-L-glutamate 5-semialdehyde + Orthophosphate + NADP+ <=> N-Acetyl-L-glutamate 5-phosphate + NADPH + H+ (R03443, EC 1.2.1.38). Catalysed by N-acetyl-gamma-glutamyl-phosphate reductase: argC (MFAL_10600).
4) N-Acetyl-L-glutamate 5-semialdehyde => N-Acetylornithine. N-Acetylornithine + 2-Oxoglutarate <=> N-Acetyl-L-glutamate 5-semialdehyde + L-Glutamate (R02283, EC 2.6.1.11). Catalysed by acetylornithine/N-succinyldiaminopimelate aminotransferase: argD (MFAL_10570).
5) N-Acetylornithine => L-Ornithine. N-Acetylornithine + L-Glutamate <=> L-Ornithine + N-Acetyl-L-glutamate (R02282, EC 2.3.1.35). Catalysed by glutamate N-acetyltransferase / amino-acid N-acetyltransferase: argJ.

Leucine biosynthesis, 2-oxoisovalerate => 2-oxoisocaproate (module M00432, complete in this genome):
1) 3-Methyl-2-oxobutanoic acid + Acetyl-CoA => alpha-Isopropylmalate. alpha-Isopropylmalate + CoA <=> Acetyl-CoA + 3-Methyl-2-oxobutanoic acid + H2O (R01213, EC 2.3.3.13). Catalysed by 2-isopropylmalate synthase: leuA (MFAL_29940).
2) alpha-Isopropylmalate => (2R,3S)-3-Isopropylmalate. alpha-Isopropylmalate <=> 2-Isopropylmaleate + H2O (R03968, EC 4.2.1.33). Catalysed by 3-isopropylmalate/(R)-2-methylmalate dehydratase large subunit: leuC (MFAL_02150); 3-isopropylmalate/(R)-2-methylmalate dehydratase small subunit: leuD (MFAL_02160). Then: (2R,3S)-3-Isopropylmalate <=> 2-Isopropylmaleate + H2O (R04001, EC 4.2.1.33). Catalysed by 3-isopropylmalate/(R)-2-methylmalate dehydratase large subunit: leuC; 3-isopropylmalate/(R)-2-methylmalate dehydratase small subunit: leuD.
3) (2R,3S)-3-Isopropylmalate => 4-Methyl-2-oxopentanoate. (2R,3S)-3-Isopropylmalate + NAD+ <=> (2S)-2-Isopropyl-3-oxosuccinate + NADH + H+ (R04426, EC 1.1.1.85). Catalysed by 3-isopropylmalate dehydrogenase: leuB (MFAL_02030). Then: 4-Methyl-2-oxopentanoate + CO2 <=> (2S)-2-Isopropyl-3-oxosuccinate (R01652). Non-enzymatic.

Isoleucine biosynthesis, pyruvate => 2-oxobutanoate (module M00535, partly present):
1) Pyruvate => (R)-2-Methylmalate. Reaction R07399. No gene is listed for this step.
2) (R)-2-Methylmalate => 2-Methylmaleate. (R)-2-Methylmalate <=> 2-Methylmaleate + H2O (R03896, EC 4.2.1.35). Catalysed by 3-isopropylmalate/(R)-2-methylmalate dehydratase large subunit: leuC; 3-isopropylmalate/(R)-2-methylmalate dehydratase small subunit: leuD.
3) 2-Methylmaleate => D-erythro-3-Methylmalate. 2-Methylmaleate + H2O <=> D-erythro-3-Methylmalate (R03898, EC 4.2.1.35). Catalysed by 3-isopropylmalate/(R)-2-methylmalate dehydratase large subunit: leuC; 3-isopropylmalate/(R)-2-methylmalate dehydratase small subunit: leuD.
4) D-erythro-3-Methylmalate => 2-Oxobutanoate. 2-Oxobutanoate + CO2 + NADH + H+ <=> D-erythro-3-Methylmalate + NAD+ (R00994, EC 1.1.1.85). Catalysed by 3-isopropylmalate dehydrogenase: leuB.

Further reactions:
- L-Aspartate => 4-Phospho-L-aspartate. ATP + L-Aspartate <=> ADP + 4-Phospho-L-aspartate (R00480, EC 2.7.2.4). Catalysed by aspartate kinase: ask (MFAL_29960).
- 4-Phospho-L-aspartate => L-Aspartate 4-semialdehyde. L-Aspartate 4-semialdehyde + Orthophosphate + NADP+ <=> 4-Phospho-L-aspartate + NADPH + H+ (R02291, EC 1.2.1.11). Catalysed by aspartate-semialdehyde dehydrogenase: asd (MFAL_29970).
- 2-Oxoglutarate <=> L-Glutamate. L-Alanine + 2-Oxoglutarate <=> Pyruvate + L-Glutamate (R00258, EC 2.6.1.2). Catalysed by alanine-synthesizing transaminase: MFAL_23810.
- 2-Oxoglutarate => Succinyl-CoA. 2 Reduced ferredoxin + Succinyl-CoA + CO2 + 2 H+ <=> 2 Oxidized ferredoxin + 2-Oxoglutarate + CoA (R01197, EC 1.2.7.11, 1.2.7.3). Catalysed by 2-oxoglutarate/2-oxoacid ferredoxin oxidoreductase subunit alpha: MFAL_14990; 2-oxoglutarate/2-oxoacid ferredoxin oxidoreductase subunit beta: korB (MFAL_14980).
- 2-Oxoglutarate => Succinyl-CoA. 2-Oxoglutarate + CoA + NAD+ <=> Succinyl-CoA + CO2 + NADH + H+ (R08549, EC 1.2.1.105). Catalysed by dihydrolipoyl dehydrogenase: lpdA_1 (MFAL_22700), lpdA_2 (MFAL_31720); multifunctional 2-oxoglutarate metabolism enzyme: kgd (MFAL_39190).
- 2-Oxoadipate => Glutaryl-CoA. 2-Oxoadipate + CoA + NAD+ <=> Glutaryl-CoA + CO2 + NADH + H+ (R01933, EC 1.2.1.-). Catalysed by dihydrolipoyl dehydrogenase: lpdA_1, lpdA_2.
- Pyruvate => Acetyl-CoA. Pyruvate + CoA + NAD+ <=> Acetyl-CoA + CO2 + NADH + H+ (R00209, EC 1.2.1.104). Catalysed by pyruvate dehydrogenase E1 component: aceE (MFAL_13590); dihydrolipoyl dehydrogenase: lpdA_1, lpdA_2; pyruvate dehydrogenase E2 component (dihydrolipoyllysine-residue acetyltransferase): MFAL_12910.
- Pyruvate => Acetyl-CoA. 2 Reduced ferredoxin + Acetyl-CoA + CO2 + 2 H+ <=> 2 Oxidized ferredoxin + Pyruvate + CoA (R01196, EC 1.2.7.11). Catalysed by 2-oxoglutarate/2-oxoacid ferredoxin oxidoreductase subunit alpha: MFAL_14990; 2-oxoglutarate/2-oxoacid ferredoxin oxidoreductase subunit beta: korB.
- 3-Methyl-2-oxobutanoic acid => 2-Methylpropanoyl-CoA. 3-Methyl-2-oxobutanoic acid + CoA + NAD+ <=> 2-Methylpropanoyl-CoA + CO2 + NADH + H+ (R01210, EC 1.2.1.25). Catalysed by 2-oxoisovalerate dehydrogenase E1 component subunit alpha: MFAL_15510; 2-oxoisovalerate dehydrogenase E1 component subunit beta: MFAL_15500; dihydrolipoyl dehydrogenase: lpdA_1, lpdA_2; 2-oxoisovalerate dehydrogenase E2 component (dihydrolipoyl transacylase): MFAL_15490; 2-oxoisovalerate dehydrogenase E1 component: MFAL_01050.
- 2-Oxobutanoate <=> (S)-2-Aminobutanoate. (S)-2-Aminobutanoate + 2-Oxoglutarate <=> 2-Oxobutanoate + L-Glutamate (R10991, EC 2.6.1.42). Catalysed by branched-chain amino acid aminotransferase: ilvE.
- (S)-3-Methyl-2-oxopentanoic acid => (S)-2-Methylbutanoyl-CoA. (S)-3-Methyl-2-oxopentanoic acid + CoA + NAD+ <=> (S)-2-Methylbutanoyl-CoA + CO2 + NADH + H+ (R03171, EC 1.2.1.25). Catalysed by 2-oxoisovalerate dehydrogenase E1 component subunit alpha: MFAL_15510; 2-oxoisovalerate dehydrogenase E1 component subunit beta: MFAL_15500; dihydrolipoyl dehydrogenase: lpdA_1, lpdA_2; 2-oxoisovalerate dehydrogenase E2 component (dihydrolipoyl transacylase): MFAL_15490; 2-oxoisovalerate dehydrogenase E1 component: MFAL_01050.
- alpha-Isopropylmalate => (2R,3S)-3-Isopropylmalate. (2R,3S)-3-Isopropylmalate <=> alpha-Isopropylmalate (R10170, EC 4.2.1.33). Catalysed by 3-isopropylmalate/(R)-2-methylmalate dehydratase large subunit: leuC; 3-isopropylmalate/(R)-2-methylmalate dehydratase small subunit: leuD.
- (2R,3S)-3-Isopropylmalate => 4-Methyl-2-oxopentanoate. (2R,3S)-3-Isopropylmalate + NAD+ <=> 4-Methyl-2-oxopentanoate + CO2 + NADH + H+ (R10052, EC 1.1.1.85). Catalysed by 3-isopropylmalate dehydrogenase: leuB.
- 4-Methyl-2-oxopentanoate <=> L-Leucine. L-Leucine + 2-Oxoglutarate <=> 4-Methyl-2-oxopentanoate + L-Glutamate (R01090, EC 2.6.1.42). Catalysed by branched-chain amino acid aminotransferase: ilvE.
- 4-Methyl-2-oxopentanoate => 3-Methylbutanoyl-CoA. 4-Methyl-2-oxopentanoate + CoA + NAD+ <=> 3-Methylbutanoyl-CoA + CO2 + NADH + H+ (R01651, EC 1.2.1.25). Catalysed by 2-oxoisovalerate dehydrogenase E1 component subunit alpha: MFAL_15510; 2-oxoisovalerate dehydrogenase E1 component subunit beta: MFAL_15500; dihydrolipoyl dehydrogenase: lpdA_1, lpdA_2; 2-oxoisovalerate dehydrogenase E2 component (dihydrolipoyl transacylase): MFAL_15490; 2-oxoisovalerate dehydrogenase E1 component: MFAL_01050.
- 2-(2'-Methylthio)ethylmalic acid <=> 3-(2'-Methylthio)ethylmalic acid (R08620, EC 4.2.1.170). Catalysed by 3-isopropylmalate/(R)-2-methylmalate dehydratase large subunit: leuC.
- Links 2-Oxo-5-methylthiopentanoic acid and Homomethionine. 2-Oxo-5-methylthiopentanoic acid + L-Amino acid <=> Homomethionine + 2-Oxo acid (R08622, EC 2.6.1.-). Catalysed by branched-chain amino acid aminotransferase: ilvE.
- 2-(3'-Methylthio)propylmalic acid <=> 3-(3'-Methylthio)propylmalic acid (R08624, EC 4.2.1.170). Catalysed by 3-isopropylmalate/(R)-2-methylmalate dehydratase large subunit: leuC.
- Links 2-Oxo-6-methylthiohexanoic acid and Dihomomethionine. 2-Oxo-6-methylthiohexanoic acid + L-Amino acid <=> Dihomomethionine + 2-Oxo acid (R08626, EC 2.6.1.-). Catalysed by branched-chain amino acid aminotransferase: ilvE.
- 2-(4'-Methylthio)butylmalic acid <=> 3-(4'-Methylthio)butylmalic acid (R08628, EC 4.2.1.170). Catalysed by 3-isopropylmalate/(R)-2-methylmalate dehydratase large subunit: leuC.
- 2-(5'-Methylthio)pentylmalic acid <=> 3-(5'-Methylthio)pentylmalic acid (R08634, EC 4.2.1.170). Catalysed by 3-isopropylmalate/(R)-2-methylmalate dehydratase large subunit: leuC.
- 2-(6'-Methylthio)hexylmalic acid <=> 3-(6'-Methylthio)hexylmalic acid (R08641, EC 4.2.1.170). Catalysed by 3-isopropylmalate/(R)-2-methylmalate dehydratase large subunit: leuC.
- 2-(7'-Methylthio)heptylmalic acid <=> 3-(7'-Methylthio)heptylmalic acid (R08645, EC 4.2.1.170). Catalysed by 3-isopropylmalate/(R)-2-methylmalate dehydratase large subunit: leuC.

Modules complete in this genome:
- Valine/isoleucine biosynthesis, pyruvate => valine / 2-oxobutanoate => isoleucine (M00019)
- Ornithine biosynthesis, glutamate => ornithine (M00028)
- Citrate cycle, first carbon oxidation, oxaloacetate => 2-oxoglutarate (M00010)
- Citrate cycle, second carbon oxidation, 2-oxoglutarate => oxaloacetate (M00011)
- Leucine biosynthesis, 2-oxoisovalerate => 2-oxoisocaproate (M00432)
- Pyruvate oxidation, pyruvate => acetyl-CoA (M00307)
